Cofactor and Prosthetic Group Biosynthesis in Bdellovibrio bacteriovorus EC13
Subsystem of EMBL GEMs Bdellovibrio bacteriovorus EC13, a genome-scale metabolic model of Bdellovibrio bacteriovorus EC13. It holds 104 reactions and 78 genes.
The model file names no subsystems; reactions are grouped by the subsystem or pathway that their identifiers have in BiGG, VMH, KEGG or MetaCyc, so a group may be only a fragment of its pathway.

1. 4-aminobenzoate synthase (ADCL), EC 4.1.3.38
   4-amino-4-deoxychorismate => 4-Aminobenzoate + H+ + Pyruvate  (cytosol)
   Genes: WP_063205961.1

2. Dihydropteroate synthase (DHPS2), EC 2.5.1.15
   4-Aminobenzoate + 6-hydroxymethyl-dihydropterin pyrophosphate => Dihydropteroate + Diphosphate  (cytosol)

3. Dihydrofolate synthase (DHFS), EC 6.3.2.17
   ATP + Dihydropteroate + L-Glutamate => ADP + 7,8-Dihydrofolate + H+ + Phosphate  (cytosol)

4. Dihydrofolate reductase (DHFR), EC 1.5.1.3
   7,8-Dihydrofolate + H+ + Nicotinamide adenine dinucleotide phosphate - reduced <=> Nicotinamide adenine dinucleotide phosphate + 5,6,7,8-Tetrahydrofolate  (cytosol)
   Genes: WP_063204679.1 or WP_063205052.1

5. 1-deoxy-D-xylulose 5-phosphate synthase (DXPS), EC 2.2.1.7
   Glyceraldehyde 3-phosphate + H+ + Pyruvate => CO2 + 1-deoxy-D-xylulose 5-phosphate  (cytosol)

6. Pyridoxine 5'-phosphate synthase (PDX5PS)
   1-deoxy-D-xylulose 5-phosphate + Nicotinamide adenine dinucleotide + O-Phospho-4-hydroxy-L-threonine => CO2 + H+ + 2 H2O + Nicotinamide adenine dinucleotide - reduced + Pyridoxine 5'-phosphate + Phosphate  (cytosol)
   Genes: WP_063205783.1 and WP_063207515.1

7. Pyridoxine 5'-phosphate oxidase (PDX5POi), EC 1.4.3.5
   O2 + Pyridoxine 5'-phosphate => Hydrogen peroxide + Pyridoxal 5'-phosphate  (cytosol)
   Genes: WP_063204507.1

8. D-alanine transaminase (ALATA_D2)
   D-Alanine + Pyridoxal 5'-phosphate => Pyridoxamine 5'-phosphate + Pyruvate  (cytosol)
   Genes: WP_063207233.1

9. Hypothetical enyme (HYPOE), EC 3.1.3.74
   H2O + Pyridoxamine 5'-phosphate => Phosphate + Pyridoxamine  (cytosol)
   Genes: WP_063205212.1

10. Pyridoxamine 5'-phosphate oxidase (PYAM5PO), EC 1.4.3.5
   H2O + O2 + Pyridoxamine 5'-phosphate => Hydrogen peroxide + Ammonium + Pyridoxal 5'-phosphate  (cytosol)
   Genes: WP_063204507.1

11. Alanine transaminase (ALATA_L2)
   L-Alanine + Pyridoxal 5'-phosphate => Pyridoxamine 5'-phosphate + Pyruvate  (cytosol)
   Genes: WP_063207233.1

12. Pyridoxal 5-phosphate phosphatase (PYDXPP), EC 3.1.3.74
   H2O + Pyridoxal 5'-phosphate => Phosphate + Pyridoxal  (cytosol)
   Genes: WP_063205212.1

13. Pyridoxal kinase (PYDXK), EC 2.7.1.35
   ATP + Pyridoxal => ADP + H+ + Pyridoxal 5'-phosphate  (cytosol)

14. Pyridoxine 5-phosphate phosphatase (PDXPP), EC 3.1.3.74
   H2O + Pyridoxine 5'-phosphate => Phosphate + Pyridoxine  (cytosol)
   Genes: WP_063205212.1

15. Aspartate 1-decarboxylase (ASP1DC), EC 4.1.1.15
   L-Aspartate + H+ => Beta-Alanine + CO2  (cytosol)
   Genes: WP_063205330.1

16. Pantothenate synthase (PANTS), EC 6.3.2.1
   Beta-Alanine + ATP + (R)-Pantoate => AMP + H+ + (R)-Pantothenate + Diphosphate  (cytosol)
   Genes: WP_063205327.1

17. Pantothenate kinase (PNTK), EC 2.7.1.33
   ATP + (R)-Pantothenate => D-4'-Phosphopantothenate + ADP + H+  (cytosol)
   Genes: WP_063205329.1 or WP_063206262.1

18. Phosphopantothenate-cysteine ligase (PPNCL2), EC 6.3.2.5
   D-4'-Phosphopantothenate + CTP + L-Cysteine => N-((R)-4-Phosphopantothenoyl)-L-cysteine + CMP + H+ + Diphosphate  (cytosol)
   Genes: WP_063205328.1

19. Phosphopantothenoylcysteine decarboxylase (PPCDC), EC 4.1.1.36
   N-((R)-4-Phosphopantothenoyl)-L-cysteine + H+ => CO2 + Pantetheine 4'-phosphate  (cytosol)
   Genes: WP_063205328.1

20. Pantetheine-phosphate adenylyltransferase (PTPATi), EC 2.7.7.3
   ATP + H+ + Pantetheine 4'-phosphate => Dephospho-CoA + Diphosphate  (cytosol)
   Genes: WP_063206342.1

21. Dephospho-CoA kinase (DPCOAK), EC 2.7.1.24
   ATP + Dephospho-CoA => ADP + Coenzyme A + H+  (cytosol)
   Genes: WP_063204991.1

22. L-aspartate oxidase (ASPO3)
   L-Aspartate + Ubiquinone-8 => H+ + Iminoaspartate + Ubiquinol-8  (cytosol)
   Genes: WP_063204972.1

23. Quinolinate synthase (QULNS), EC 2.5.1.72
   Dihydroxyacetone phosphate + Iminoaspartate => 2 H2O + Phosphate + Quinolinate  (cytosol)
   Genes: WP_063205483.1

24. Nicotinate-nucleotide diphosphorylase (carboxylating) (NNDPR), EC 2.4.2.19
   2 H+ + 5-Phospho-alpha-D-ribose 1-diphosphate + Quinolinate => CO2 + Nicotinate D-ribonucleotide + Diphosphate  (cytosol)
   Genes: WP_063204648.1

25. L-aspartate oxidase (ASPO5), EC 1.5.99
   L-Aspartate + Fumarate => H+ + Iminoaspartate + Succinate  (cytosol)
   Genes: WP_063204972.1

26. L-aspartate oxidase (ASPO6), EC 1.4.3.16
   L-Aspartate + O2 => H+ + Hydrogen peroxide + Iminoaspartate  (cytosol)
   Genes: WP_063204972.1

27. Biotin synthase (BTS3r), EC 2.8.1.6
   Dethiobiotin + 2 Sulfur <=> Biotin + Hydrogen sulfide  (cytosol)

28. 3,4-Dihydroxy-2-butanone-4-phosphate synthase (DB4PS), EC 4.1.99.12
   D-Ribulose 5-phosphate => 3,4-dihydroxy-2-butanone 4-phosphate + Formate + H+  (cytosol)
   Genes: WP_063204897.1

29. Riboflavin synthase (RBFSa), EC 2.5.1.78
   4-(1-D-Ribitylamino)-5-aminouracil + 3,4-dihydroxy-2-butanone 4-phosphate => 6,7-Dimethyl-8-(1-D-ribityl)lumazine + 2 H2O + Phosphate  (cytosol)
   Genes: WP_063204896.1 or (WP_063204896.1 and WP_063204898.1)

30. Riboflavin synthase (RBFSb), EC 2.5.1.9
   2 6,7-Dimethyl-8-(1-D-ribityl)lumazine => 4-(1-D-Ribitylamino)-5-aminouracil + Riboflavin  (cytosol)
   Genes: WP_063204896.1 or (WP_063204896.1 and WP_063204898.1)

31. Riboflavin kinase (RBFK), EC 2.7.1.26
   ATP + Riboflavin => ADP + FMN + H+  (cytosol)
   Genes: WP_063208407.1

32. FMN adenylyltransferase (FMNAT), EC 2.7.7.2
   ATP + FMN + H+ => Flavin adenine dinucleotide oxidized + Diphosphate  (cytosol)
   Genes: WP_063208407.1

33. FMN reductase (FMNRx), EC 1.5.1.42
   FMN + H+ + Nicotinamide adenine dinucleotide - reduced => Reduced FMN + Nicotinamide adenine dinucleotide  (cytosol)
   Genes: WP_063204516.1

34. FMN reductase (FMNRx2), EC 1.5.1.39
   FMN + H+ + Nicotinamide adenine dinucleotide phosphate - reduced => Reduced FMN + Nicotinamide adenine dinucleotide phosphate  (cytosol)
   Genes: WP_063204516.1

35. Erythrose 4-phosphate dehydrogenase (E4PD), EC 1.2.1.72
   D-Erythrose 4-phosphate + H2O + Nicotinamide adenine dinucleotide <=> 4-Phospho-D-erythronate + 2 H+ + Nicotinamide adenine dinucleotide - reduced  (cytosol)
   Genes: WP_063208868.1

36. Erythronate 4-phosphate (4per) dehydrogenase (PERD), EC 1.1.1.290
   4-Phospho-D-erythronate + Nicotinamide adenine dinucleotide <=> H+ + Nicotinamide adenine dinucleotide - reduced + 2-Oxo-3-hydroxy-4-phosphobutanoate  (cytosol)

37. O-Phospho-4-hydroxy-L-threonine:2-oxoglutarate aminotransferase (OHPBAT), EC 2.6.1.52
   L-Glutamate + 2-Oxo-3-hydroxy-4-phosphobutanoate <=> 2-Oxoglutarate + O-Phospho-4-hydroxy-L-threonine  (cytosol)

38. 2-oxoglutarate decarboxylase (OXGDC2), EC 4.1.1.71
   2-Oxoglutarate + H+ + Thiamine diphosphate => CO2 + Succinate semialdehyde-thiamin diphosphate anion  (cytosol)

39. 2-succinyl-6-hydroxy-2,4-cyclohexadiene 1-carboxylate synthase (SHCHCS2)
   Isochorismate + Succinate semialdehyde-thiamin diphosphate anion => 2-Succinyl-6-hydroxy-2,4-cyclohexadiene-1-carboxylate + Pyruvate + Thiamine diphosphate  (cytosol)
   Genes: WP_063205269.1

40. O-succinylbenzoate-CoA synthase (SUCBZS), EC 4.2.1.113
   2-Succinyl-6-hydroxy-2,4-cyclohexadiene-1-carboxylate => H2O + O-Succinylbenzoate  (cytosol)

41. O-succinylbenzoate-CoA ligase (SUCBZL), EC 6.2.1.26
   ATP + Coenzyme A + O-Succinylbenzoate => AMP + Diphosphate + O-Succinylbenzoyl-CoA  (cytosol)
   Genes: WP_063206282.1

42. Naphthoate synthase (NPHS), EC 4.1.3.36
   O-Succinylbenzoyl-CoA => Coenzyme A + 1,4-Dihydroxy-2-naphthoate  (cytosol)
   Genes: WP_063205273.1

43. 1,4-dihydroxy-2-naphthoate octaprenyltransferase (DHNAOT)
   1,4-Dihydroxy-2-naphthoate + All-trans-Octaprenyl diphosphate => 2-Demethylmenaquinone 8 + CO2 + H+ + Diphosphate  (cytosol)
   Genes: WP_063206650.1

44. S-adenosylmethione:2-demethylmenaquinone methyltransferase (AMMQT8_2)
   2-Demethylmenaquinone 8 + S-Adenosyl-L-methionine => S-Adenosyl-L-homocysteine + H+ + Menaquinone 8  (cytosol)
   Genes: WP_063205271.1

45. L-aspartate oxidase (ASPO4)
   L-Aspartate + Menaquinone 8 => H+ + Iminoaspartate + Menaquinol 8  (cytosol)
   Genes: WP_063204972.1

46. 1,4-dihydroxy-2-naphthoate octaprenyltransferase (DHNAOT4), EC 2.5.1.74
   1,4-Dihydroxy-2-naphthoate + H+ + All-trans-Octaprenyl diphosphate => 2-Demethylmenaquinol 8 + CO2 + Diphosphate  (cytosol)
   Genes: WP_063206650.1

47. S-adenosylmethione:2-demthylmenaquinole methyltransferase (menaquinone 8) (AMMQLT8), EC 2.1.1.163
   2-Demethylmenaquinol 8 + S-Adenosyl-L-methionine => S-Adenosyl-L-homocysteine + H+ + Menaquinol 8  (cytosol)
   Genes: WP_063205271.1

48. GDP diphosphokinase (GDPDPK), EC 2.7.6.5
   ATP + GDP => AMP + H+ + Guanosine 3',5'-bis(diphosphate)  (cytosol)
   Genes: WP_063208280.1 or WP_063208690.1

49. Guanosine-3',5'-bis(diphosphate) 3'-diphosphatase (PPGPPDP), EC 3.1.7.2
   H2O + Guanosine 3',5'-bis(diphosphate) => GDP + Diphosphate  (cytosol)
   Genes: WP_063208445.1 or WP_063208690.1

50. Glutathione oxidoreductase (GTHOr), EC 1.8.1.7
   Oxidized glutathione + H+ + Nicotinamide adenine dinucleotide phosphate - reduced <=> 2 Reduced glutathione + Nicotinamide adenine dinucleotide phosphate  (cytosol)

51. Glutathione hydralase (periplasmic) (GTHRDHpp), EC 3.4.19, 3.4.19.13
   Reduced glutathione + H2O => Cys-Gly + L-Glutamate  (periplasm)
   Genes: WP_063206261.1

52. GTP cyclohydrolase I (GTPCI), EC 3.5.4.16
   GTP + H2O => 2-Amino-4-hydroxy-6-(erythro-1,2,3-trihydroxypropyl)dihydropteridine triphosphate + Formate + H+  (cytosol)
   Genes: WP_063204422.1 or WP_063205900.1 or WP_081112082.1

53. Dihydroneopterin triphosphate pyrophosphatase (DNTPPA), EC 3.6.1.67
   2-Amino-4-hydroxy-6-(erythro-1,2,3-trihydroxypropyl)dihydropteridine triphosphate + H2O => Dihydroneopterin monophosphate + H+ + Diphosphate  (cytosol)
   Genes: WP_063206416.1 or WP_063208784.1 or WP_081112084.1

54. Dihydroneopterin monophosphate dephosphorylase (DNMPPA), EC 3.6.1.-
   Dihydroneopterin monophosphate + H2O => Dihydroneopterin + Phosphate  (cytosol)
   Genes: WP_063205514.1 or WP_063208784.1 or WP_081112084.1

55. Dihydroneopterin aldolase reversible (DHNPA2r), EC 4.1.2.25
   Dihydroneopterin <=> 6-hydroxymethyl dihydropterin + Glycolaldehyde  (cytosol)
   Genes: WP_063205835.1

56. 6-hydroxymethyl-dihydropterin pyrophosphokinase (HPPK2), EC 2.7.6.3
   6-hydroxymethyl dihydropterin + ATP => 6-hydroxymethyl-dihydropterin pyrophosphate + AMP + H+  (cytosol)
   Genes: WP_063205833.1

57. GTP cyclohydrolase II (25drapp) (GTPCII2), EC 3.5.4.25
   GTP + 3 H2O => 2,5-Diamino-6-(ribosylamino)-4-(3H)-pyrimidinone 5'-phosphate + Formate + 2 H+ + Diphosphate  (cytosol)
   Genes: WP_063204897.1

58. Diaminohydroxyphosphoribosylaminopryrimidine deaminase (25drapp) (DHPPDA2), EC 3.5.4.26
   2,5-Diamino-6-(ribosylamino)-4-(3H)-pyrimidinone 5'-phosphate + H+ + H2O => 5-Amino-6-(5'-phosphoribosylamino)uracil + Ammonium  (cytosol)
   Genes: WP_063205308.1

59. 5-amino-6-(5-phosphoribosylamino)uracil reductase (APRAUR), EC 1.1.1.193
   5-Amino-6-(5'-phosphoribosylamino)uracil + H+ + Nicotinamide adenine dinucleotide phosphate - reduced => 5-Amino-6-(5'-phosphoribitylamino)uracil + Nicotinamide adenine dinucleotide phosphate  (cytosol)
   Genes: WP_063205308.1

60. Pyrimidine phosphatase (PMDPHT), EC 3.1.3.-
   5-Amino-6-(5'-phosphoribitylamino)uracil + H2O => 4-(1-D-Ribitylamino)-5-aminouracil + Phosphate  (cytosol)

61. GTP diphosphokinase (GTPDPK), EC 2.7.6.5
   ATP + GTP => AMP + Guanosine 3'-diphosphate 5'-triphosphate + H+  (cytosol)
   Genes: WP_063208280.1 or WP_063208690.1

62. Guanosine 3'-diphosphate 5'-triphosphate 3'-diphosphatase (GDPTPDP), EC 3.1.7.2
   Guanosine 3'-diphosphate 5'-triphosphate + H2O => GTP + Diphosphate  (cytosol)
   Genes: WP_063208445.1 or WP_063208690.1

63. Isochorismate synthase (ICHORS), EC 5.4.4.2
   Chorismate <=> Isochorismate  (cytosol)
   Genes: WP_063206580.1

64. Isopentenyl-diphosphate D-isomerase (IPDDI), EC 5.3.3.2
   Isopentenyl diphosphate <=> Dimethylallyl diphosphate  (cytosol)

65. Dimethylallyltranstransferase (DMATT), EC 2.5.1.1
   Dimethylallyl diphosphate + Isopentenyl diphosphate => Geranyl diphosphate + Diphosphate  (cytosol)
   Genes: WP_063206021.1

66. Geranyltranstransferase (GRTT), EC 2.5.1.10
   Geranyl diphosphate + Isopentenyl diphosphate => Farnesyl diphosphate + Diphosphate  (cytosol)
   Genes: WP_063205432.1 or WP_063206021.1

67. Heme O synthase (HEMEOS), EC 2.5.1.-
   Farnesyl diphosphate + H2O + Protoheme => Heme O + Diphosphate  (cytosol)
   Genes: WP_063206096.1

68. Octaprenyl pyrophosphate synthase (OCTDPS), EC 2.5.1.90
   Farnesyl diphosphate + 5 Isopentenyl diphosphate => All-trans-Octaprenyl diphosphate + 5 Diphosphate  (cytosol)
   Genes: WP_063206286.1

69. Undecaprenyl diphosphate synthase (UDCPDPS), EC 2.5.1, 2.5.1.31, 2.5.1.
   Farnesyl diphosphate + 8 Isopentenyl diphosphate => 8 Diphosphate + Undecaprenyl diphosphate  (cytosol)
   Genes: WP_063205565.1

70. Lipoate-ATP adenylate transferase (LIPATPT), EC 2.7.7.63
   ATP + Lipoate => Lipoyl-AMP + Diphosphate  (cytosol)
   Genes: WP_063204467.1

71. Lipoyl-adenylate protein ligase (LIPAMPL)
   Lipoyl-AMP => AMP + Lipoate (protein bound)  (cytosol)
   Genes: WP_063204467.1

72. Lipoyl(octanoyl) transferase (LIPOCT)
   H+ + Octanoyl-ACP (n-C8:0ACP) => Acyl carrier protein + Octanoate (protein bound)  (cytosol)
   Genes: WP_063206662.1

73. Lipoate synthase (LIPOS)
   [4Fe-4S] iron-sulfur cluster + 2 S-Adenosyl-L-methionine + H+ + Nicotinamide adenine dinucleotide + Octanoate (protein bound) => [2Fe-2S] iron-sulfur cluster + 2 5'-Deoxyadenosine + 2 Fe2+ + Lipoate (protein bound) + 2 L-Methionine + Nicotinamide adenine dinucleotide - reduced  (cytosol)

74. Biotin synthase (BTS5)
   [2Fe-2S] iron-sulfur cluster + S-Adenosyl-L-methionine + Dethiobiotin => [2Fe-1S] desulfurated iron-sulfur cluster + Biotin + 5'-Deoxyadenosine + H+ + L-Methionine  (cytosol)

75. ISC [2Fe-2S] regeneration (I2FE2SR)
   [2Fe-1S] desulfurated iron-sulfur cluster + IscS with bound sulfur + IscU scaffold protein => 4 H+ + IscS sulfur acceptor protein + IscU with bound [2Fe-2S] cluster  (cytosol)
   Genes: WP_063206016.1 and WP_063207500.1

76. ISC Cysteine desulfuration (ICYSDS)
   L-Cysteine + IscS sulfur acceptor protein => L-Alanine + IscS with bound sulfur  (cytosol)
   Genes: WP_063207500.1 or WP_063209090.1

77. ISC [2Fe-2S] Synthesis II (I2FE2SS2)
   Flavin adenine dinucleotide reduced + 2 Fe2+ + 2 IscS with bound sulfur + IscU with bound [2Fe-2S] cluster => Flavin adenine dinucleotide oxidized + 6 H+ + 2 IscS sulfur acceptor protein + IscU with two bound [2Fe-2S] clusters  (cytosol)
   Genes: WP_063206016.1 and WP_063207500.1

78. ISC [4Fe-4S] Reduction (I4FE4SR)
   Flavin adenine dinucleotide reduced + 2 H+ + IscU with two bound [2Fe-2S] clusters => Flavin adenine dinucleotide oxidized + IscU with bound [4Fe-4S] cluster  (cytosol)
   Genes: WP_063206016.1 and WP_063207500.1

79. ISC [4Fe-4S] Transfer (I4FE4ST)
   4 H+ + IscU with bound [4Fe-4S] cluster => [4Fe-4S] iron-sulfur cluster + IscU scaffold protein  (cytosol)
   Genes: WP_063206016.1 and WP_063207500.1

80. ISC [2Fe-2S] Transfer (I2FE2ST)
   4 H+ + IscU with bound [2Fe-2S] cluster => [2Fe-2S] iron-sulfur cluster + IscU scaffold protein  (cytosol)
   Genes: WP_063206016.1 and WP_063207500.1

81. SUF [2Fe-2S] regeneration (S2FE2SR)
   [2Fe-1S] desulfurated iron-sulfur cluster + ATP + H2O + SufBCD scaffold complex + SufSE with bound sulfur => ADP + 5 H+ + Phosphate + SufBCD with bound [2Fe-2S] cluster + SufSE sulfur acceptor complex  (cytosol)
   Genes: WP_041872487.1 and WP_063206013.1 and WP_063206014.1 and WP_063206015.1 and WP_063207428.1

82. SUF [2Fe-2S] Transfer (S2FE2ST)
   4 H+ + SufBCD with bound [2Fe-2S] cluster => [2Fe-2S] iron-sulfur cluster + SufBCD scaffold complex  (cytosol)

83. SUF Cysteine desulfuration (SCYSDS)
   L-Cysteine + SufSE sulfur acceptor complex => L-Alanine + SufSE with bound sulfur  (cytosol)
   Genes: WP_063206015.1 and WP_063207428.1

84. 5'-deoxyadenosine nuclosidase (5DOAN)
   5'-Deoxyadenosine + H2O => 5'-deoxyribose + Adenine  (cytosol)
   Genes: WP_063209887.1 or WP_081112103.1

85. Ferrochelatase (FCLT), EC 4.99.1.1
   Fe2+ + Protoporphyrin => 2 H+ + Protoheme  (cytosol)
   Genes: WP_063205235.1

86. 3-methyl-2-oxobutanoate hydroxymethyltransferase (MOHMT), EC 2.1.2.11
   3-Methyl-2-oxobutanoate + H2O + 5,10-Methylenetetrahydrofolate => 2-Dehydropantoate + 5,6,7,8-Tetrahydrofolate  (cytosol)
   Genes: WP_063205326.1

87. 2-dehydropantoate 2-reductase (DPR), EC 1.1.1.169
   2-Dehydropantoate + H+ + Nicotinamide adenine dinucleotide phosphate - reduced => Nicotinamide adenine dinucleotide phosphate + (R)-Pantoate  (cytosol)

88. NAD diphosphatase (NADDP), EC 3.6.1.9
   H2O + Nicotinamide adenine dinucleotide => AMP + 2 H+ + NMN  (cytosol)
   Genes: WP_063205847.1

89. Nicotinamide-nucleotide adenylyltransferase (NMNAT), EC 2.7.7.18
   ATP + H+ + NMN => Nicotinamide adenine dinucleotide + Diphosphate  (cytosol)
   Genes: WP_063205649.1

90. NAD kinase (NADK), EC 2.7.1.23
   ATP + Nicotinamide adenine dinucleotide => ADP + H+ + Nicotinamide adenine dinucleotide phosphate  (cytosol)
   Genes: WP_063205010.1

91. Nmn hydrolysis (NMNR), EC 3.1.3.5
   H2O + NMN => Phosphate + N Ribosylnicotinamide C11H15N2O5  (extracellular space)
   Genes: WP_063207947.1

92. Nicotinamidase (NNAM), EC 3.5.1.19
   H2O + Nicotinamide => Nicotinate + Ammonium  (cytosol)
   Genes: WP_063204738.1

93. Octanoate non-lipoylated apo domain ligase (OCTNLL)
   ATP + H+ + Octanoate (n-C8:0) => AMP + Octanoate (protein bound) + Diphosphate  (cytosol)
   Genes: WP_063204467.1

94. Thiamine kinase (TMK), EC 2.7.1.89
   ATP + Thiamin => ADP + H+ + Thiamin monophosphate  (cytosol)

95. Thiamine-phosphate kinase (TMPK), EC 2.7.4.16
   ATP + Thiamin monophosphate => ADP + Thiamine diphosphate  (cytosol)
   Genes: WP_063208801.1

96. Oxygen Independent coproporphyrinogen-III oxidase (CPPPGO2), EC 1.3.99.22
   2 S-Adenosyl-L-methionine + Coproporphyrinogen III => 2 CO2 + 2 5'-Deoxyadenosine + 2 L-Methionine + Protoporphyrinogen IX  (cytosol)
   Genes: WP_063205233.1

97. Protoporphyrinogen oxidase (aerobic) (PPPGO), EC 1.3.3.4
   1.5 O2 + Protoporphyrinogen IX => 3 H2O + Protoporphyrin  (cytosol)
   Genes: WP_063204495.1 or WP_063205869.1

98. Glutamate-1-semialdehyde aminotransferase (G1SAT), EC 5.4.3.8
   L-Glutamate 1-semialdehyde <=> 5-Amino-4-oxopentanoate  (cytosol)
   Genes: WP_063205229.1

99. Porphobilinogen synthase (PPBNGS), EC 4.2.1.24
   2 5-Amino-4-oxopentanoate => H+ + 2 H2O + Porphobilinogen  (cytosol)
   Genes: WP_063205226.1

100. Hydroxymethylbilane synthase (HMBS), EC 4.3.1.8
   H2O + 4 Porphobilinogen => Hydroxymethylbilane + 4 Ammonium  (cytosol)
   Genes: WP_063205228.1

101. Uroporphyrinogen-III synthase (UPP3S), EC 4.2.1.75
   Hydroxymethylbilane => H2O + Uroporphyrinogen III  (cytosol)

102. Uroporphyrinogen decarboxylase (uroporphyrinogen III) (UPPDC1), EC 4.1.1.37
   4 H+ + Uroporphyrinogen III => 4 CO2 + Coproporphyrinogen III  (cytosol)
   Genes: WP_063205232.1

103. Glutamyl-tRNA reductase (GLUTRR), EC 1.2.1.70
   L-Glutamyl-tRNA(Glu) + H+ + Nicotinamide adenine dinucleotide phosphate - reduced => L-Glutamate 1-semialdehyde + Nicotinamide adenine dinucleotide phosphate + TRNA (Glu)  (cytosol)
   Genes: WP_063205227.1

104. Glutamyl-tRNA synthetase (GLUTRS), EC 6.1.1.24
   ATP + L-Glutamate + TRNA (Glu) => AMP + L-Glutamyl-tRNA(Glu) + Diphosphate  (cytosol)
   Genes: WP_063208487.1